Vitamin B6 metabolism in an organism or community that the file does not name
Subsystem of unknown_taxon_SEED_model (freiburgermsu/CommScores), a genome-scale metabolic model of an organism or community that the file does not name. It holds 12 reactions and 22 genes.
The model file names no subsystems; reactions are grouped by the subsystem or pathway that their identifiers have in BiGG, VMH, KEGG or MetaCyc, so a group may be only a fragment of its pathway.

reaction | equation | compartment | EC | gene rule | PMID
rxn04070_c0: pyridoxine 5'-phosphate synthase | 1-deoxy-D-xylulose5-phosphate + 3-Amino-2-oxopropyl phosphate → 2 H2O + Phosphate + H+ + Pyridoxine phosphate | cytosol | 2.6.99.2 | PK_S18_assembly.RAST.CDS.5281 or PK_S18_assembly.RAST.CDS.5281_mRNA | -
rxn00209_c0: Pyridoxine 5-phosphate:oxygen oxidoreductase (deaminating) | O2 + Pyridoxine phosphate → Pyridoxal phosphate + H2O2 | cytosol | 1.4.3.5 | PK_S18_assembly.RAST.CDS.5373 or PK_S18_assembly.RAST.CDS.5373_mRNA | -
rxn01331_c0: D-erythrose 4-phosphate:NAD+ oxidoreductase | H2O + NAD + D-Erythrose4-phosphate → NADH + 2 H+ + 4-Phosphoerythronate | cytosol | 1.2.1.72 | PK_S18_assembly.RAST.CDS.814 or PK_S18_assembly.RAST.CDS.814_mRNA | -
rxn02939_c0: 4-phospho-D-erythronate:NAD+ 2-oxidoreductase | NAD + 4-Phosphoerythronate ⇌ NADH + H+ + 2-Oxo-3-hydroxy-4-phosphobutanoate | cytosol | 1.1.1.290 | PK_S18_assembly.RAST.CDS.4781 or PK_S18_assembly.RAST.CDS.4781_mRNA | -
rxn03445_c0: O-Phospho-4-hydroxy-L-threonine:2-oxoglutarate aminotransferase | 2-Oxoglutarate + 4-(Phosphonooxy)-threonine ⇌ L-Glutamate + 2-Oxo-3-hydroxy-4-phosphobutanoate | cytosol | 2.6.1.52 | PK_S18_assembly.RAST.CDS.3439 or PK_S18_assembly.RAST.CDS.3439_mRNA | -
rxn03951_c0: NAD-dependent threonine 4-phosphate dehydrogenase | NAD + 4-(Phosphonooxy)-threonine ⇌ NADH + H+ + 2-Amino-3-oxo-4-phosphonooxybutyrate | cytosol | 1.1.1.262 | PK_S18_assembly.RAST.CDS.542 or PK_S18_assembly.RAST.CDS.542_mRNA or PK_S18_assembly.RAST.CDS.923 or PK_S18_assembly.RAST.CDS.923_mRNA or PK_S18_assembly.RAST.CDS.943 or PK_S18_assembly.RAST.CDS.943_mRNA | -
rxn01249_c0: Pyridoxine:NADP+ 4-oxidoreductase | NADP + Pyridoxol ⇌ NADPH + H+ + Pyridoxal | cytosol | 1.1.1.65 | PK_S18_assembly.RAST.CDS.5537 or PK_S18_assembly.RAST.CDS.5537_mRNA | -
rxn00124_c0: ATP:pyridoxal 5'-phosphotransferase | ATP + Pyridoxal → ADP + Pyridoxal phosphate + H+ | cytosol | 2.7.1.35 | PK_S18_assembly.RAST.CDS.1910 or PK_S18_assembly.RAST.CDS.1910_mRNA | -
rxn03446_c0: O-Phospho-4-hydroxy-L-threonine phospho-lyase (adding water) | H2O + 4-(Phosphonooxy)-threonine → Phosphate + 4-Hydroxy-L-threonine | cytosol | 4.2.3.1 | PK_S18_assembly.RAST.CDS.2440 or PK_S18_assembly.RAST.CDS.2440_mRNA | -
rxn01396_c0: ATP pyridoxine 5 phosphotransferase | ATP + Pyridoxol → ADP + H+ + Pyridoxine phosphate | cytosol | 2.7.1.-, 2.7.1.35 | PK_S18_assembly.RAST.CDS.1910 or PK_S18_assembly.RAST.CDS.1910_mRNA | -
rxn01807_c0: ATP:pyridoxal 5'-phosphotransferase | ATP + PM → ADP + H+ + Pyridoxamine phosphate | cytosol | 2.7.1.35 | PK_S18_assembly.RAST.CDS.1910 or PK_S18_assembly.RAST.CDS.1910_mRNA | -
rxn00208_c0: Pyridoxamine-5'-phosphate:oxygen oxidoreductase (deaminating) | H2O + O2 + Pyridoxamine phosphate → NH3 + Pyridoxal phosphate + H2O2 | cytosol | 1.4.3.5 | PK_S18_assembly.RAST.CDS.5373 or PK_S18_assembly.RAST.CDS.5373_mRNA | -